Drug metabolism - cytochrome P450 in Lacticaseibacillus rhamnosus
Subsystem of Lactobacillus rhamnosus strain Lrh2 (Tjmoutinho/Lactobacillus), a genome-scale metabolic model of Lacticaseibacillus rhamnosus. It holds 3 reactions and 2 genes.
The model file names no subsystems; reactions are grouped by the subsystem or pathway that their identifiers have in BiGG, VMH, KEGG or MetaCyc, so a group may be only a fragment of its pathway.

1. 4-hydroxy-5-phenyltetrahydro-1,3-oxazin-2-one:NAD+ oxidoreductase (rxn11838_c), EC 1.1.1.1
   NAD + 4-Hydroxy-5-phenyltetrahydro-1,3-oxazin-2-one ⇌ NADH + H+ + 5-Phenyl-1,3-oxazinane-2,4-dione  (cytosol)
   Genes: 47715_._163_._peg_._2537 or 47715_._163_._peg_._3174

2. alcophosphamide:NAD+ oxidoreductase (rxn11809_c), EC 1.1.1.1
   NADH + H+ + Aldophosphamide ⇌ NAD + Alcophosphamide  (cytosol)
   Genes: 47715_._163_._peg_._2537 or 47715_._163_._peg_._3174

3. 2-phenyl-1,3-propanediol monocarbamate:NAD+ oxidoreductase (rxn11834_c), EC 1.1.1.1
   NAD + 2-Phenyl-1,3-propanediol monocarbamate ⇌ NADH + H+ + 3-Carbamoyl-2-phenylpropionaldehyde  (cytosol)
   Genes: 47715_._163_._peg_._2537 or 47715_._163_._peg_._3174